Cysteine and methionine metabolism in Saccharomyces cerevisiae S288C
Subsystem of Model Exported from COBRA Toolbox (hongzhonglu/yeast_GEM_multi_omics_analysis), a genome-scale metabolic model of Saccharomyces cerevisiae S288C. It holds 23 reactions and 26 genes.

reaction | equation | compartment | EC | gene rule | PMID
5'-methylthioadenosine phosphorylase | 5'-S-methyl-5'-thioadenosine + phosphate -> adenine + S-methyl-5-thio-alpha-D-ribose 1-phosphate | cytoplasm | - | MEU1 | -
5-methylthioribose-1-phosphate isomerase | S-methyl-5-thio-alpha-D-ribose 1-phosphate <-> S-methyl-5-thio-D-ribulose 1-phosphate | cytoplasm | - | MRI1 | -
5-methylthio-5-deoxy-D-ribulose 1-phosphate dehydratase | S-methyl-5-thio-D-ribulose 1-phosphate -> 5-(methylsulfanyl)-2,3-dioxopentyl phosphate + H2O | cytoplasm | - | MDE1 | -
2,3-diketo-5-methylthio-1-phosphopentane degradation reaction | 5-(methylsulfanyl)-2,3-dioxopentyl phosphate + 3 H2O -> 4-methylthio-2-oxobutanoate + formate + 6 H+ + phosphate | cytoplasm | - | UTR4 and ADI1 | -
2-keto-4-methylthiobutyrate transamination | 4-methylthio-2-oxobutanoate + L-glutamate -> 2-oxoglutarate + L-methionine | cytoplasm | - | BAT1 or BAT2 or ARO8 or ARO9 | -
2-aminobutanoate:2-oxoglutarate aminotransferase | 2-oxobutanoate + L-glutamate <-> 2-oxoglutarate + 2-aminobutanoate | cytoplasm | - | - | -
methionine adenosyltransferase | ATP + H2O + L-methionine -> diphosphate + phosphate + S-adenosyl-L-methionine | cytoplasm | - | SAM2 or SAM1 | -
diphthine synthase | 2-(3-amino-3-carboxypropyl)-L-histidine + S-adenosyl-L-methionine -> 2-[3-carboxy-3-(methylammonio)propyl]-L-histidine + H+ + S-adenosyl-L-homocysteine | cytoplasm | - | DPH5 | -
adenosylhomocysteinase | H2O + S-adenosyl-L-homocysteine -> adenosine + L-homocysteine | cytoplasm | - | SAH1 | -
5-methyltetrahydropteroyltriglutamate-homocysteine S-methyltransferase | 5-methyltetrahydropteroyltri-L-glutamic acid + L-homocysteine -> L-methionine + tetrahydropteroyltri-L-glutamic acid | cytoplasm | - | MET6 | -
L-methionine:oxidized-thioredoxin S-oxidoreductase | H2O + L-methionine + TRX1 disulphide <-> H+ + TRX1 + L-Methionine S-oxide | cytoplasm | - | YKL069W | -
N-Acyl-Aliphatic-L-Amino Acid Amidohydrolase | H2O + N(alpha)-acetyl-L-methionine <-> acetate + L-methionine | cytoplasm | - | - | -
homocysteine S-methyltransferase | L-homocysteine + S-adenosyl-L-methionine -> H+ + L-methionine + S-adenosyl-L-homocysteine | cytoplasm | - | MHT1 or SAM4 | -
methionine synthase | 5-methyltetrahydrofolate + L-homocysteine -> L-methionine + THF | cytoplasm | - | MET6 | -
Iron sulfur cluster assembly protein 2, mitochondrial (Iron sulfur cluster scaffold protein 2) | S-sulfanyl-[L-cysteine desulfurase] + [disordered-form [Fe-S] cluster scaffold protein] -> S-sulfanyl-[cysteine desulfurase]-[disordered-form scaffold protein] complex | cytoplasm | - | ISU2 or ISU1 | -
3-Sulfino-L-alanine 4-carboxy-lyase | H2O + 3-sulfino-L-alanine -> H+ + L-alanine + sulphite | cytoplasm | - | - | -
Amino-Acid N-Acetyltransferase | CoA + H+ + N-acetyl-L-cysteine <-> acetyl-CoA + L-cysteine | cytoplasm | - | - | -
homoserine O-trans-acetylase | acetyl-CoA + L-homoserine -> CoA + O-acetyl-L-homoserine | cytoplasm | - | MET2 | -
O-acetylhomoserine (thiol)-lyase | hydrogen sulfide + O-acetyl-L-homoserine -> acetate + L-homocysteine | cytoplasm | - | MET17 | -
O-succinylhomoserine lyase (L-cysteine) | L-cysteine + O-succinyl-L-homoserine <-> H+ + L-cystathionine + succinate | cytoplasm | - | HSU1 or YML082W or CYS3 | -
cystathionine b-lyase | H2O + L-cystathionine -> ammonium + L-homocysteine + pyruvate | cytoplasm | - | IRC7 or STR3 | -
cystathionine g-lyase | H2O + L-cystathionine -> 2-oxobutanoate + ammonium + L-cysteine | cytoplasm | - | CYS3 | -
L-cysteate bisulfite-lyase (deaminating) | H2O + L-cysteate -> ammonium + H+ + pyruvate + sulphite | cytoplasm | - | - | -